AGORA2 Salmonella enterica subsp enterica serovar Enteritidis str 607308 9: Terpenoid backbone biosynthesis
Organism: Salmonella enterica subsp enterica serovar Enteritidis str 607308 9
15 reactions and 9 genes.

reaction | equation | compartment | EC | gene rule | PMID
1-deoxy-D-xylulose 5-phosphate synthase | Glyceraldehyde 3-phosphate + proton + Pyruvate -> Carbon dioxide + 1-deoxy-D-xylulose 5-phosphate | cytosol | 4.1.3.37 | 891412.3.4564.peg | -
1-deoxy-D-xylulose reductoisomerase, reversible | 1-deoxy-D-xylulose 5-phosphate + proton + Nicotinamide adenine dinucleotide phosphate - reduced <-> 2-C-methyl-D-erythritol 4-phosphate + Nicotinamide adenine dinucleotide phosphate | cytosol | 1.1.1.267 | SEEE3089_RS26615 | -
2-C-methyl-D-erythritol 4-phosphate cytidylyltransferase | 2-C-methyl-D-erythritol 4-phosphate + CTP + proton -> 4-(cytidine 5-diphospho)-2-C-methyl-D-erythritol + Diphosphate | cytosol | 2.7.7.60 | SEEE3089_RS35030 | -
4-(cytidine 5-diphospho)-2-C-methyl-D-erythritol kinase | 4-(cytidine 5-diphospho)-2-C-methyl-D-erythritol + ATP -> 2-phospho-4-(cytidine 5-diphospho)-2-C-methyl-D-erythritol + ADP + proton | cytosol | 2.7.1.148 | SEEE3089_RS38360 | -
2-C-methyl-D-erythritol 2,4-cyclodiphosphate synthase | 2-phospho-4-(cytidine 5-diphospho)-2-C-methyl-D-erythritol -> 2-C-methyl-D-erythritol 2,4-cyclodiphosphate + CMP | cytosol | 4.6.1.12 | SEEE3089_RS35025 | -
2C-methyl-D-erythritol 2,4 cyclodiphosphate dehydratase | 2-C-methyl-D-erythritol 2,4-cyclodiphosphate + Nicotinamide adenine dinucleotide - reduced -> 1-hydroxy-2-methyl-2-(E)-butenyl 4-diphosphate + Water + Nicotinamide adenine dinucleotide | cytosol | 1.17.7.1 | SEEE3089_RS28035 | -
1-hydroxy-2-methyl-2-(E)-butenyl 4-diphosphate reductase (dmpp) | 1-hydroxy-2-methyl-2-(E)-butenyl 4-diphosphate + proton + Nicotinamide adenine dinucleotide - reduced -> Dimethylallyl diphosphate + Water + Nicotinamide adenine dinucleotide | cytosol | 1.17.1.2 | SEEE3089_RS24910 | -
4-hydroxy-3-methylbut-2-enyl diphosphate reductase (NADP), reversible | 1-hydroxy-2-methyl-2-(E)-butenyl 4-diphosphate + proton + Nicotinamide adenine dinucleotide phosphate - reduced <-> Dimethylallyl diphosphate + Water + Nicotinamide adenine dinucleotide phosphate | cytosol | 1.17.1.2 | SEEE3089_RS24910 | -
1-hydroxy-2-methyl-2-(E)-butenyl 4-diphosphate reductase (ipdp) | 1-hydroxy-2-methyl-2-(E)-butenyl 4-diphosphate + proton + Nicotinamide adenine dinucleotide - reduced -> Water + Isopentenyl diphosphate + Nicotinamide adenine dinucleotide | cytosol | 1.17.1.2 | SEEE3089_RS24910 | -
geranylgeranyltranstransferase | 2-trans,6-trans,10-trans-geranylgeranyl diphosphate(3-) + Isopentenyl diphosphate -> all-trans-Pentaprenyl diphosphate + Diphosphate | cytosol | 2.5.1.81 | SEEE3089_RS36905 | -
trans-pentaprenyltranstransferase | Isopentenyl diphosphate + all-trans-Pentaprenyl diphosphate -> all-trans-Hexaprenyl diphosphate + Diphosphate | cytosol | 2.5.1.90 | SEEE3089_RS36905 | -
trans-hexaprenyltranstransferase | all-trans-Hexaprenyl diphosphate + Isopentenyl diphosphate -> all-trans-Heptaprenyl diphosphate + Diphosphate | cytosol | 2.5.1.30 | SEEE3089_RS36905 | -
all-trans-Heptaprenyltransferase | all-trans-Heptaprenyl diphosphate + Isopentenyl diphosphate -> all-trans-Octaprenyl diphosphate + Diphosphate | cytosol | 2.5.1.90 | SEEE3089_RS36905 | -
isopentenyl-diphosphateNAD(P)+ oxidoreductase | 1-hydroxy-2-methyl-2-(E)-butenyl 4-diphosphate + proton + Nicotinamide adenine dinucleotide phosphate - reduced -> Water + Isopentenyl diphosphate + Nicotinamide adenine dinucleotide phosphate | cytosol | 1.17.1.2 | SEEE3089_RS24910 | -
solanesyl-diphosphate:4-hydroxybenzoate nonaprenyltransferase | 4-hydroxybenzoate + all-trans-Nonaprenyl diphosphate; solanesyl diphosphate <-> Nonaprenyl-4-hydroxybenzoate + Diphosphate | cytosol | - | SEEE3089_RS32020 | -